One subsystem of AGORA2 Clostridium sp BNL1100, a genome-scale metabolic model of Clostridium sp BNL1100, version 2.01: 11 reactions and 17 genes.

1. Carbamoyl-Phosphate Synthase (Glutamine-Hydrolysing), EC 6.3.5.5
   2 ATP + L-glutamine + H2O + Bicarbonate => 2 ADP + Carbamoyl phosphate + L-glutamate + 2 H+ + phosphate  (cytosol)
   Genes: (CLO1100_RS08070 or CLO1100_RS17795) and (CLO1100_RS17800 or CLO1100_RS08075)

2. aspartate carbamoyltransferase, EC 2.1.3.2
   L-aspartate + Carbamoyl phosphate => N-Carbamoyl-L-aspartate + H+ + phosphate  (cytosol)
   Genes: CLO1100_RS08055

3. Dihydroorotase, EC 3.5.2.3
   (S)-dihydroorotate + H2O <=> N-Carbamoyl-L-aspartate + H+  (cytosol)
   Genes: CLO1100_RS08060

4. CTP Synthase (Glutamine), EC 6.3.4.2
   ATP + L-glutamine + H2O + UTP => ADP + CTP + L-glutamate + 2 H+ + phosphate  (cytosol)
   Genes: CLO1100_RS01550

5. dihydoorotic acid dehydrogenase (quinone8), EC 1.3.5.2
   (S)-dihydroorotate + Ubiquinone-8 => Orotate + Ubiquinol-8  (cytosol)
   Genes: CLO1100_RS08085 and CLO1100_RS08080

6. dihydroorotic acid (menaquinone-8), EC 1.3.5.2
   (S)-dihydroorotate + Menaquinone 8 => Menaquinol 8 + Orotate  (cytosol)
   Genes: CLO1100_RS08085 and CLO1100_RS08080

7. Orotidine-5-Phosphate Decarboxylase, EC 4.1.1.23
   H+ + Orotidine 5-phosphate => CO2 + UMP  (cytosol)
   Genes: CLO1100_RS08065

8. Uridine Kinase (ATP:Uridine), EC 2.7.1.213, 2.7.1.48
   ATP + Uridine => ADP + H+ + UMP  (cytosol)
   Genes: CLO1100_RS05885

9. uridine kinase (GTP:Uridine), EC 2.7.1.48
   GTP + Uridine => GDP + H+ + UMP  (cytosol)
   Genes: CLO1100_RS05885

10. uridine kinase (ITP:Uridine), EC 2.7.1.48
   ITP(3-) + Uridine => H+ + IDP(3-) + UMP  (cytosol)
   Genes: CLO1100_RS05885

11. yUMP synthetase, EC 4.2.1.70
   alpha-D-Ribose 5-phosphate + uracil <=> H2O + Pseudouridine 5-phosphate  (cytosol)
   Genes: (CLO1100_RS07035 and CLO1100_RS02310) or (CLO1100_RS01840 and unknown gene and CLO1100_RS08045 and CLO1100_RS12430 and unknown gene and CLO1100_RS09950)

Genes: CLO1100_RS08055, CLO1100_RS08070, CLO1100_RS17795, CLO1100_RS17800, CLO1100_RS08075, CLO1100_RS01550, CLO1100_RS08085, CLO1100_RS08080, CLO1100_RS08060, CLO1100_RS08065, CLO1100_RS05885, CLO1100_RS07035, CLO1100_RS02310, CLO1100_RS01840, CLO1100_RS08045, CLO1100_RS12430, CLO1100_RS09950

Subsystem: Pyrimidine synthesis